Cardiolipin Biosynthesis CL(22:6(4Z,7Z,10Z,13Z,16Z,19Z)/18:4(6Z,9Z,12Z,15Z)/22:5(4Z,7Z,10Z,13Z,16Z)/16:0) (SMP0709537)

Organism: Rattus norvegicus
Category: Metabolite Pathway / Metabolic

Summary:
Cardiolipin (CL) is an important component of the inner mitochondrial membrane where it constitutes about 20% of the total lipid composition. It is essential for the optimal function of numerous enzymes that are involved in mitochondrial energy metabolism (Wikipedia). Cardiolipin biosynthesis occurs mainly in the mitochondria, but there also exists an alternative synthesis route for CDP-diacylglycerol that takes place in the endoplasmic reticulum. This second route may supplement this pathway. All membrane-localized enzymes are coloured dark green in the image. First, dihydroxyacetone phosphate (or glycerone phosphate) from glycolysis is used by the cytosolic enzyme glycerol-3-phosphate dehydrogenase [NAD(+)] to synthesize sn-glycerol 3-phosphate. Second, the mitochondrial outer membrane enzyme glycerol-3-phosphate acyltransferase esterifies an acyl-group to the sn-1 position of sn-glycerol 3-phosphate to form 1-acyl-sn-glycerol 3-phosphate (lysophosphatidic acid or LPA). Third, the enzyme 1-acyl-sn-glycerol-3-phosphate acyltransferase converts LPA into phosphatidic acid (PA or 1,2-diacyl-sn-glycerol 3-phosphate) by esterifying an acyl-group to the sn-2 position of the glycerol backbone. PA is then transferred to the inner mitochondrial membrane to continue cardiolipin synthesis. Fourth, magnesium-dependent phosphatidate cytidylyltransferase catalyzes the conversion of PA into CDP-diacylglycerol. Fifth, CDP-diacylglycerol--glycerol-3-phosphate 3-phosphatidyltransferase synthesizes phosphatidylglycerophosphate (PGP). Sixth, phosphatidylglycerophosphatase and protein-tyrosine phosphatase dephosphorylates PGP to form phosphatidylglycerol (PG). Last, cardiolipin synthase catalyzes the synthesis of cardiolipin by transferring a phosphatidyl group from a second CDP-diacylglycerol to PG. It requires a divalent metal cation cofactor.

References:
PMID 15057822, PMID 22673903, PMID 15489334, PMID 15632090